One subsystem of Genome-scale model of Yarrowia lipolytica W29 (yhong075-sketch/iyali26_gem), a genome-scale metabolic model of Yarrowia lipolytica: 17 reactions and 9 genes.

- ATP + acetyl-CoA + bicarbonate + H+_p+1 → phosphate + ADP + malonyl-CoA in the mitochondria. acetyl-Coa carboxylase (EC 6.4.1.2), encoded by YALI1_C15991g [YALI1C15991g].
- ACP1 + malonyl-CoA ⇌ CoA + carboxyacetyl-ACP in the mitochondria. malonyl-CoA-ACP transacylase (EC 2.3.1.39), encoded by YALI1_E22262g [YALI1E22262g].
- acetyl-ACP + carboxyacetyl-ACP → CO2 + ACP1 + acetoacetyl-ACP in the mitochondria. B-ketoacyl-ACP synthase (acetoacetyl-ACP), encoded by YALI1_F38317g [YALI1F38317g] and YALI1_D18037g [YALI1D18037g].
- H+_p+1 + NADPH + acetoacetyl-ACP → NADP(+)_C21H28N7O17P3 + 3-hydroxybutanoyl-ACP in the mitochondria. 3-oxoacyl-ACP reductase (3-hydroxybutanoyl-ACP), encoded by YALI1_F37498g [YALI1F37498g].
- 3-hydroxybutanoyl-ACP ⇌ H2O + trans-but-2-enoyl-ACP in the mitochondria. 3-hydroxyacyl-thioester dehydratase (trans-but-2-enoyl-ACP), encoded by COBRAProtein75 [YALI1A20089g].
- H+_p+1 + NADPH + trans-but-2-enoyl-ACP → NADP(+)_C21H28N7O17P3 + butanoyl-ACP in the mitochondria. enoyl-ACP reductase (butanoyl-ACP) (EC 1.3.1.104), encoded by COBRAProtein76 [YALI1C26939g].
- carboxyacetyl-ACP + butanoyl-ACP → CO2 + ACP1 + 3-oxo-hexanoyl-ACP in the mitochondria. B-ketoacyl-ACP synthase (3-oxo-hexanoyl-ACP), encoded by YALI1_F38317g [YALI1F38317g] and YALI1_D18037g [YALI1D18037g].
- H+_p+1 + NADPH + 3-oxo-hexanoyl-ACP → NADP(+)_C21H28N7O17P3 + 3-hydroxyhexanoyl-ACP in the mitochondria. 3-oxoacyl-ACP reductase (3-hydroxyhexanoyl-ACP), encoded by YALI1_F37498g [YALI1F37498g].
- 3-hydroxyhexanoyl-ACP ⇌ H2O + trans-hex-2-enoyl-ACP in the mitochondria. 3-hydroxyacyl-thioester dehydratase (trans-hex-2-enoyl-ACP), encoded by COBRAProtein75 [YALI1A20089g].
- H+_p+1 + NADPH + trans-hex-2-enoyl-ACP → NADP(+)_C21H28N7O17P3 + hexanoyl-ACP in the mitochondria. enoyl-ACP reductase (hexanoyl-ACP) (EC 1.3.1.104), encoded by COBRAProtein76 [YALI1C26939g].
- carboxyacetyl-ACP + hexanoyl-ACP → CO2 + ACP1 + 3-oxo-octanoyl-ACP in the mitochondria. B-ketoacyl-ACP synthase (3-oxo-octanoyl-ACP), encoded by YALI1_F38317g [YALI1F38317g] and YALI1_D18037g [YALI1D18037g].
- H+_p+1 + NADPH + 3-oxo-octanoyl-ACP → NADP(+)_C21H28N7O17P3 + 3-hydroxyoctanoyl-ACP in the mitochondria. 3-oxoacyl-ACP reductase (3-hydroxyoctanoyl-ACP), encoded by YALI1_F37498g [YALI1F37498g].
- 3-hydroxyoctanoyl-ACP ⇌ H2O + trans-oct-2-enoyl-ACP in the mitochondria. 3-hydroxyacyl-thioester dehydratase (trans-oct-2-enoyl-ACP), encoded by COBRAProtein75 [YALI1A20089g].
- H+_p+1 + NADPH + trans-oct-2-enoyl-ACP → NADP(+)_C21H28N7O17P3 + octanoyl-ACP in the mitochondria. enoyl-ACP reductase (octanoyl-ACP) (EC 1.3.1.104), encoded by COBRAProtein76 [YALI1C26939g].
- acetyl-CoA + ACP1 ⇌ CoA + acetyl-ACP in the mitochondria. acetyl-CoA ACP transacylase (EC 2.3.1.38, 1.3.1.104, 2.3.1.39), encoded by (YALI1_F38317g [YALI1F38317g] and COBRAProtein75 [YALI1A20089g] and COBRAProtein76 [YALI1C26939g] and YALI1_D18037g [YALI1D18037g]) or (YALI1_D32594g [YALI1D32594g] and YALI1_F37498g [YALI1F37498g] and YALI1_E22262g [YALI1E22262g]).
- acetyl-CoA + ATP + bicarbonate + H+_p+1 → phosphate + ADP + malonyl-CoA in the cytoplasm. acetyl-CoA carboxylase (EC 6.4.1.2), encoded by YALI1_C15991g [YALI1C15991g] and YALI1_E35955g [YALI1E35955g].
- acetyl-CoA + malonate + 2 H+_p+1 ⇌ acetate + malonyl-CoA in the cytoplasm. Acetyl-CoA:malonate CoA-transferase (EC 2.8.3.3), no gene assigned.

Genes: YALI1_F38317g, COBRAProtein75, COBRAProtein76, YALI1_D18037g, YALI1_D32594g, YALI1_F37498g, YALI1_E22262g, YALI1_C15991g, YALI1_E35955g

Subsystem: Fatty acid biosynthesis